One subsystem of all_models_refined (auz107/DS_Lab), a genome-scale metabolic model of Zea mays: 7 reactions and 9 genes.
The model file names no subsystems; reactions are grouped by the subsystem or pathway that their identifiers have in BiGG, VMH, KEGG or MetaCyc, so a group may be only a fragment of its pathway.

reaction | equation | compartment | EC | gene rule | PMID
O-Acetylhomoserine succinate-lyase (adding cysteine) | Selenocysteine + O-Acetylhomoserine -> H+ + Acetate + Selenocystathionine | cytosol | - | (LOC100383438 [GRMZM2G147884] and LOC103641531 [GRMZM2G359298]) or LOC100279491 [GRMZM2G042660] | -
2-fluorobenzoate,NADH:oxygen oxidoreductase (1,2-hydroxylating) | H+ + Oxygen + NADH + 2-Fluorobenzoate <-> NAD+ + 2-Fluorocyclohexadiene-cis,cis-1,2-diol-1-carboxylate | cytosol | - | LOC103654242 [GRMZM2G169628] or LOC103649679 [GRMZM2G178209] or LOC103649679 [GRMZM2G178209] | -
rxn07910 | 6 H+ + 6 2-Fluorocyclohexadiene-cis,cis-1,2-diol-1-carboxylate <-> 7 Catechol | cytosol | - | LOC541913 [GRMZM2G071021] | -
rxn07894 | NAD+ + 4-Fluorocyclohexadiene-cis,cis-1,2-diol -> H+ + NADH + 4-Fluorocatechol | cytosol | - | - | -
5-fluoromuconolactone lactonohydrolase | H2O + 5-Fluoromuconolactone -> H+ + 2-Maleylacetate + Hydrofluoric acid | cytosol | - | GRMZM2G453616 | -
4-fluoromuconolactone lactonohydrolase | H2O + 4-Fluoromuconolactone -> 2 H+ + 2-Maleylacetate + Hydrofluoric acid | cytosol | - | GRMZM2G145805 or GRMZM2G145805 | -
rxn07911 | 6-Fluorocyclohexadiene-cis,cis-1,2-diol-1-carboxylate <-> H+ + 3-Fluorocatechol | cytosol | - | LOC103646858 [GRMZM2G141383] | -

Genes: LOC100383438, LOC103641531, LOC100279491, LOC103654242, LOC103649679, GRMZM2G453616, GRMZM2G145805, LOC541913, LOC103646858

Subsystem: Fluorobenzoate degradation